One subsystem of Andres (Talon-Jost/SynCom), a genome-scale metabolic model of an organism or community that the file does not name: 4 reactions and 3 genes.

1. rxn07473, EC 1.1.1.305
   NAD + UDPglucuronate → CO2 + NADH + UDP-L-Ara4O  (cytosol)
   Genes: gnl_DSMZ_unitig_0_quiver_consensus_3593012_3594973
   KEGG R07658; MetaNetX MNXR105064

2. rxn07474, EC 2.6.1.92, 2.6.1.87
   L-Glutamate + UDP-L-Ara4O ⇌ 2-Oxoglutarate + UDP-L-Ara4N  (cytosol)
   Genes: gnl_DSMZ_unitig_0_quiver_consensus_1796647_1797801
   KEGG R07659; MetaNetX MNXR105074

3. rxn07475, EC 2.1.2.13
   10-Formyltetrahydrofolate + UDP-L-Ara4N → H+ + Tetrahydrofolate + UDP-L-Ara4FN  (cytosol)
   Genes: gnl_DSMZ_unitig_0_quiver_consensus_3593012_3594973
   KEGG R07660; MetaNetX MNXR105113

4. UDP-4-deoxy-4-formamido-L-arabinose:undecaprenyl-phosphate 4-deoxy-4-formamido-L-arabinosyltransferase, EC 2.4.2.53, 2.7.8.30
   H+ + Undecaprenylphosphate + UDP-L-Ara4FN ⇌ UDP + Undecaprenyl phosphate alpha-L-Ara4FN  (cytosol)
   Genes: gnl_DSMZ_unitig_0_quiver_consensus_3591990_3592925

Subsystem: polymyxin resistance